One carbon pool by folate in Lactobacillus jensenii IM3
Subsystem of Lactobacillus jensenii IM3 (Tjmoutinho/Lactobacillus), a genome-scale metabolic model of Lactobacillus jensenii IM3. It holds 8 reactions and 5 genes.
The model file names no subsystems; reactions are grouped by the subsystem or pathway that their identifiers have in BiGG, VMH, KEGG or MetaCyc, so a group may be only a fragment of its pathway.

reaction | equation | compartment | EC | gene rule | PMID
5,10-methylenetetrahydrofolate:NADP+ oxidoreductase | NADP + 5-10-Methylenetetrahydrofolate <-> NADPH + 5-10-Methenyltetrahydrofolate | cytosol | 1.5.1.5 | 1434657_._3_._peg_._917 and 1434657_._3_._peg_._917 | -
5,10-Methenyltetrahydrofolate 5-hydrolase(decyclizing) | H2O + 5-10-Methenyltetrahydrofolate <-> H+ + 10-Formyltetrahydrofolate | cytosol | 3.5.4.9 | 1434657_._3_._peg_._1341 or (1434657_._3_._peg_._917 and 1434657_._3_._peg_._917) | -
Formate:tetrahydrofolate ligase (ADP-forming) | ATP + Formate + Tetrahydrofolate <-> ADP + Phosphate + 10-Formyltetrahydrofolate | cytosol | 6.3.4.3 | 1434657_._3_._peg_._1341 | -
5-Formyltetrahydrofolate:L-glutamate N-formiminotransferase | L-Glutamate + 5-Formyltetrahydrofolate <-> H+ + Tetrahydrofolate + N-Formyl-L-glutamate | cytosol | 2.1.2.5 | 1434657_._3_._peg_._927 | -
5,6,7,8-Tetrahydrofolate:NADP+ oxidoreductase | NADP + Tetrahydrofolate <-> NADPH + H+ + Dihydrofolate | cytosol | 1.5.1.3 | 1434657_._3_._peg_._1015 | -
Dihydrofolate:NADP+ oxidoreductase | NADP + Dihydrofolate <-> NADPH + H+ + Folate | cytosol | 1.5.1.3 | 1434657_._3_._peg_._1015 | -
5-Formyltetrahydrofolate cyclo-ligase (ADP-forming) | ATP + 5-Formyltetrahydrofolate -> ADP + Phosphate + 5-10-Methenyltetrahydrofolate | cytosol | 6.3.3.2 | 1434657_._3_._peg_._271 | -
5-methyltetrahydrofolate:NADP+ oxidoreductase | NADPH + H+ + 5-10-Methylenetetrahydrofolate -> NADP + 5-Methyltetrahydrofolate | cytosol | 1.5.1.20 | - | -

Genes: 1434657_._3_._peg_._917, 1434657_._3_._peg_._927, 1434657_._3_._peg_._1341, 1434657_._3_._peg_._271, 1434657_._3_._peg_._1015